One subsystem of iEco1301_UTI89 (cslavenc/allofbiologyateth), a genome-scale metabolic model of an organism or community that the file does not name: 18 reactions and 20 genes.

- ATP + L-Aspartate <=> 4-Phospho-L-aspartate + ADP in the cytosol. aspartate kinase (EC 2.7.2.4), encoded by (UTI89_C0002) or (UTI89_C4571) or (UTI89_C4634).
- L-Aspartate 4-semialdehyde + Nicotinamide adenine dinucleotide phosphate + Phosphate <=> 4-Phospho-L-aspartate + H+ + Nicotinamide adenine dinucleotide phosphate - reduced in the cytosol. aspartate-semialdehyde dehydrogenase (EC 1.2.1.11), encoded by UTI89_C3978.
- L-Allo-threonine + Nicotinamide adenine dinucleotide phosphate <=> L-2-Amino-3-oxobutanoate + H+ + Nicotinamide adenine dinucleotide phosphate - reduced in the cytosol. L-allo-threonine dehydrogenase, encoded by UTI89_C1779.
- H+ + L-2-Amino-3-oxobutanoate => CO2 + Aminoacetone in the cytosol. L-2-amino-3-oxobutanoate decarboxylation (spontaneous), spontaneous (no gene).
- Nicotinamide adenine dinucleotide phosphate + L-Homoserine <=> L-Aspartate 4-semialdehyde + H+ + Nicotinamide adenine dinucleotide phosphate - reduced in the cytosol. homoserine dehydrogenase (NADPH) (EC 1.1.1.3), encoded by (UTI89_C4571) or (UTI89_C0002).
- L-Aspartate 4-semialdehyde + Pyruvate => 2,3-Dihydrodipicolinate + H+ + 2 H2O in the cytosol. dihydrodipicolinate synthase (EC 4.2.1.52), encoded by (UTI89_C2837) or (UTI89_C4010).
- 2,3-Dihydrodipicolinate + H+ + Nicotinamide adenine dinucleotide phosphate - reduced => 2,3,4,5-Tetrahydrodipicolinate + Nicotinamide adenine dinucleotide phosphate in the cytosol. dihydrodipicolinate reductase (NADPH) (EC 1.3.1.26), encoded by UTI89_C0034.
- 2,3,4,5-Tetrahydrodipicolinate + Succinyl-CoA + H2O => Coenzyme A + N-Succinyl-2-L-amino-6-oxoheptanedioate in the cytosol. tetrahydrodipicolinate succinylase (EC 2.3.1.117), encoded by UTI89_C0180.
- N-Succinyl-LL-2,6-diaminoheptanedioate + 2-Oxoglutarate <=> L-Glutamate + N-Succinyl-2-L-amino-6-oxoheptanedioate in the cytosol. succinyldiaminopimelate transaminase (EC 2.6.1.17), encoded by UTI89_C3894.
- ATP + L-Homoserine => O-Phospho-L-homoserine + H+ + ADP in the cytosol. homoserine kinase (EC 2.7.1.39), encoded by UTI89_C0003.
- O-Phospho-L-homoserine + H2O => Phosphate + L-Threonine in the cytosol. threonine synthase (EC 4.2.3.1), encoded by UTI89_C0004.
- L-Threonine => Glycine + Acetaldehyde in the cytosol. Threonine aldolase (EC 4.1.2.5), encoded by (UTI89_C2902) or (UTI89_C0881).
- L-Threonine O-3-phosphate + H2O => Phosphate + L-Threonine in the periplasm. phospho-L-threonine phosphatase (periplasmic), encoded by UTI89_C4681.
- H2O + N-Succinyl-LL-2,6-diaminoheptanedioate => LL-2,6-Diaminoheptanedioate + Succinate in the cytosol. succinyl-diaminopimelate desuccinylase (EC 3.5.1.18), encoded by UTI89_C2830.
- LL-2,6-Diaminoheptanedioate <=> meso-2,6-Diaminoheptanedioate in the cytosol. diaminopimelate epimerase (EC 5.1.1.7), encoded by UTI89_C4411.
- meso-2,6-Diaminoheptanedioate + H+ => CO2 + L-Lysine in the cytosol. diaminopimelate decarboxylase (EC 4.1.1.20), encoded by UTI89_C3274.
- H+ + L-Lysine => CO2 + 1,5-Diaminopentane in the cytosol. lysine decarboxylase (EC 4.1.1.18), encoded by (UTI89_C0201) or (UTI89_C4769).
- L-Allo-threonine => Glycine + Acetaldehyde in the cytosol. L-allo-Threonine Aldolase (EC 4.1.2.5), encoded by (UTI89_C2902) or (UTI89_C0881).

Genes: UTI89_C3978, UTI89_C0002, UTI89_C4571, UTI89_C4634, UTI89_C1779, UTI89_C3274, UTI89_C4411, UTI89_C0034, UTI89_C2837, UTI89_C4010, UTI89_C0003, UTI89_C0201, UTI89_C4769, UTI89_C4681, UTI89_C2830, UTI89_C3894, UTI89_C0180, UTI89_C2902, UTI89_C0881, UTI89_C0004

Subsystem: Threonine and Lysine Metabolism